Cellulosilyticum lentocellum DSM 5427 (cgj-tang/MAMBO_MCMC_run): Terpenoid backbone biosynthesis
Organism: Cellulosilyticum lentocellum DSM 5427
6 reactions and 5 genes.
The model file names no subsystems; reactions are grouped by the subsystem or pathway that their identifiers have in BiGG, VMH, KEGG or MetaCyc, so a group may be only a fragment of its pathway.

- 1-hydroxy-2-methyl-2-(E)-butenyl 4-diphosphate + H+ + NADPH ⇌ Dimethylallyl diphosphate + H2O + NADP+ in the cytosol. 4-hydroxy-3-methylbut-2-enyl diphosphate reductase (NADP), reversible (EC 1.17.1.2), encoded by g.2732.peg.527 [g237].
- 1-deoxy-D-xylulose 5-phosphate + H+ + NADPH ⇌ 2-C-methyl-D-erythritol 4-phosphate + NADP+ in the cytosol. 1-deoxy-D-xylulose reductoisomerase, reversible (EC 1.1.1.267), encoded by g.2732.peg.2399 [g255].
- 1-hydroxy-2-methyl-2-(E)-butenyl 4-diphosphate + H+ + NADPH → H2O + Isopentenyl diphosphate + NADP+ in the cytosol. isopentenyl-diphosphateNAD(P)+ oxidoreductase (EC 1.17.1.2), encoded by g.2732.peg.527 [g237].
- 2-trans,6-trans,10-trans-geranylgeranyl diphosphate(3-) + Isopentenyl diphosphate → all-trans-Pentaprenyl diphosphate + Diphosphate in the cytosol. geranylgeranyltranstransferase (EC 2.5.1.81), encoded by g.2732.peg.3176 [g236] or g.2732.peg.2076 [g279] or g.2732.peg.2616 [g280].
- Isopentenyl diphosphate + all-trans-Pentaprenyl diphosphate → all-trans-Hexaprenyl diphosphate + Diphosphate in the cytosol. trans-pentaprenyltranstransferase (EC 2.5.1.90), encoded by g.2732.peg.3176 [g236] or g.2732.peg.2076 [g279] or g.2732.peg.2616 [g280].
- all-trans-Heptaprenyl diphosphate + Isopentenyl diphosphate → all-trans-Octaprenyl diphosphate + Diphosphate in the cytosol. all-trans-Heptaprenyltransferase (EC 2.5.1.90), encoded by g.2732.peg.3176 [g236].